AGORA2 Escherichia coli DEC14A: Vitamin B2 metabolism
Organism: Escherichia coli DEC14A
15 reactions and 19 genes.

reaction | equation | compartment | EC | gene rule | PMID
DB4PS: 3,4-Dihydroxy-2-butanone-4-phosphate synthase | D-ribulose 5-phosphate(2-) → 3,4-dihydroxy-2-butanone 4-phosphate + Formate + H+ | cytosol | 4.1.99.12 | 868201.3.3286_6.peg | -
RBFSa: riboflavin synthase | 4-(1-D-Ribitylamino)-5-aminouracil + 3,4-dihydroxy-2-butanone 4-phosphate → 6,7-Dimethyl-8-(1-D-ribityl)lumazine + 2 H2O + phosphate | cytosol | 2.5.1.9 | 868201.3.407_8.peg | -
RBFSb: riboflavin synthase | 2 6,7-Dimethyl-8-(1-D-ribityl)lumazine → 4-(1-D-Ribitylamino)-5-aminouracil + Riboflavin | cytosol | 2.5.1.9 | 868201.3.1749_10.peg | -
RBF5PT: CTP:riboflavin 5-phosphotransferase | CTP + Riboflavin ⇌ CDP + FMN + H+ | cytosol | - | WP_001300387.1 | -
FMNAT: FMN Adenylyltransferase | ATP + FMN + H+ → FAD + Diphosphate | cytosol | 2.7.7.2 | 868201.3.17_17_19.peg | -
FMNRx: FMN reductase | FMN + H+ + NADH → Reduced FMN + NAD+ | cytosol | 1.5.1.29 | BE34_RS17480 or WP_001028095.1 | -
RBFK: Riboflavin Kinase | ATP + Riboflavin → ADP + FMN + H+ | cytosol | 2.7.1.26 | 868201.3.17_17_19.peg | -
DHPPDA2: diaminohydroxyphosphoribosylaminopryrimidine deaminase (25drapp) | 2,5-Diamino-6-(ribosylamino)-4-(3H)-pyrimidinone 5-phosphate + H2O + H+ → 5-Amino-6-(5-phosphoribosylamino)uracil + Ammonium | cytosol | 3.5.4.26 | 868201.3.406_2_5.peg | -
APRAUR: 5-amino-6-(5-phosphoribosylamino)uracil reductase | 5-Amino-6-(5-phosphoribosylamino)uracil + H+ + NADPH → 5-Amino-6-(5-phosphoribitylamino)uracil + NADP+ | cytosol | 1.1.1.193 | 868201.3.406_2_5.peg | -
PMDPHT: pyrimidine phosphatase | 5-Amino-6-(5-phosphoribitylamino)uracil + H2O → 4-(1-D-Ribitylamino)-5-aminouracil + phosphate | cytosol | 3.1.3.- | WP_001307855.1 | -
FERO: Ferroxidase | 4 Fe2+ + 4 H+ + O2 → 4 Fe3+ + 2 H2O | cytosol | 1.16.3.1 | BE34_RS18305 | -
GTPCII: GTP cyclohydrolase II | GTP + 3 H2O → 2,5-Diamino-6-hydroxy-4-(5-phosphoribosylamino)-pyrimidine + Formate + 2 H+ + Diphosphate | cytosol | 3.5.4.25 | 868201.3.1295.peg | -
DHPPDA: diaminohydroxyphosphoribosylaminopyrimidine deaminase | 2,5-Diamino-6-hydroxy-4-(5-phosphoribosylamino)-pyrimidine + H2O + H+ → 5-Amino-6-(5-phosphoribosylamino)uracil + Ammonium | cytosol | 3.5.4.26 | (BE34_RS20090 and BE34_RS20090) or (WP_001295158.1 or BE34_RS08240) | -
GTPDPK: GTP diphosphokinase | ATP + GTP → AMP + Guanosine 3-diphosphate 5-triphosphate + H+ | cytosol | 2.7.6.5 | BE34_RS08740 or BE34_RS04265 or WP_000226815.1 | -
NTD5_a: 5-Nucleotidase (dTMP) | H2O + NMN → phosphate + N-Ribosylnicotinamide | cytosol | 3.1.3.35, 3.1.3.5, 3.1.3.89 | BE34_RS19770 or BE34_RS02130 | -